A KEGG organism pathway
Organism: Novosphingobium ginsenosidimutans (Prokaryotes > Bacteria > Alphaproteobacteria > Novosphingobium) (part 2 of 8)
Derived from the reference map by orthology, which does not show that the pathway is active here.

## Reaction sequence 8
1) ADP <=> dADP. dADP + Thioredoxin disulfide + H2O <=> Thioredoxin + ADP (R02017, EC 1.17.4.1). Catalysed by ribonucleoside-diphosphate reductase alpha chain: FRF71_07620; ribonucleoside-diphosphate reductase beta chain: FRF71_07640.
2) dADP <=> dATP. ATP + dADP <=> ADP + dATP (R01137, EC 2.7.4.6). Catalysed by nucleoside-diphosphate kinase: FRF71_00725.
3) New starting compound: GDP <=> dGDP. dGDP + Thioredoxin disulfide + H2O <=> GDP + Thioredoxin (R02019, EC 1.17.4.1). Catalysed by ribonucleoside-diphosphate reductase alpha chain: FRF71_07620; ribonucleoside-diphosphate reductase beta chain: FRF71_07640.
4) dGDP <=> dGTP. ATP + dGDP <=> ADP + dGTP (R01857, EC 2.7.4.6). Catalysed by nucleoside-diphosphate kinase: FRF71_00725.
5) New starting compound: CDP <=> dCDP. dCDP + Thioredoxin disulfide + H2O <=> Thioredoxin + CDP (R02024, EC 1.17.4.1). Catalysed by ribonucleoside-diphosphate reductase alpha chain: FRF71_07620; ribonucleoside-diphosphate reductase beta chain: FRF71_07640.
6) dCDP <=> dCTP. ATP + dCDP <=> ADP + dCTP (R02326, EC 2.7.4.6). Catalysed by nucleoside-diphosphate kinase: FRF71_00725.
7) New starting compound: UDP <=> dUDP. dUDP + Thioredoxin disulfide + H2O <=> Thioredoxin + UDP (R02018, EC 1.17.4.1). Catalysed by ribonucleoside-diphosphate reductase alpha chain: FRF71_07620; ribonucleoside-diphosphate reductase beta chain: FRF71_07640.
8) dUDP <=> dUTP. ATP + dUDP <=> ADP + dUTP (R02331, EC 2.7.4.6). Catalysed by nucleoside-diphosphate kinase: FRF71_00725.

## Reaction sequence 9
1) Oxaloacetate <=> Phosphoenolpyruvate. ATP + Oxaloacetate <=> ADP + Phosphoenolpyruvate + CO2 (R00341, EC 4.1.1.49). Catalysed by phosphoenolpyruvate carboxykinase (ATP): FRF71_14805.
2) Phosphoenolpyruvate <=> 2-Phospho-D-glycerate. 2-Phospho-D-glycerate <=> Phosphoenolpyruvate + H2O (R00658, EC 4.2.1.11). Catalysed by enolase 1/2/3: FRF71_14025.
3) 2-Phospho-D-glycerate <=> 3-Phospho-D-glycerate (R01518, EC 5.4.2.11). Catalysed by 2,3-bisphosphoglycerate-dependent phosphoglycerate mutase: gpmA (FRF71_06745).
4) 3-Phospho-D-glycerate <=> 3-Phospho-D-glyceroyl phosphate. ATP + 3-Phospho-D-glycerate <=> ADP + 3-Phospho-D-glyceroyl phosphate (R01512, EC 2.7.2.3). Catalysed by phosphoglycerate kinase: FRF71_12570.
5) 3-Phospho-D-glyceroyl phosphate <=> D-Glyceraldehyde 3-phosphate. D-Glyceraldehyde 3-phosphate + Orthophosphate + NAD+ <=> 3-Phospho-D-glyceroyl phosphate + NADH + H+ (R01061, EC 1.2.1.12). Catalysed by glyceraldehyde 3-phosphate dehydrogenase (phosphorylating): gap (FRF71_12565).
6) D-Glyceraldehyde 3-phosphate <=> Glycerone phosphate (R01015, EC 5.3.1.1). Catalysed by triosephosphate isomerase (TIM): FRF71_11860.
7) Glycerone phosphate + D-Glyceraldehyde 3-phosphate <=> D-Fructose 1,6-bisphosphate. D-Fructose 1,6-bisphosphate <=> Glycerone phosphate + D-Glyceraldehyde 3-phosphate (R01068, EC 4.1.2.13). Catalysed by fructose-bisphosphate aldolase, class I: FRF71_12575.
8) D-Fructose 1,6-bisphosphate <=> D-Fructose 6-phosphate. D-Fructose 1,6-bisphosphate + H2O <=> D-Fructose 6-phosphate + Orthophosphate (R00762, EC 3.1.3.11). Catalysed by fructose-1,6-bisphosphatase II / sedoheptulose-1,7-bisphosphatase: glpX (FRF71_06915).

## Reaction sequence 10
1) Phosphoenolpyruvate + D-Erythrose 4-phosphate <=> 2-Dehydro-3-deoxy-D-arabino-heptonate 7-phosphate. Phosphoenolpyruvate + D-Erythrose 4-phosphate + H2O <=> 2-Dehydro-3-deoxy-D-arabino-heptonate 7-phosphate + Orthophosphate (R01826, EC 2.5.1.54). Catalysed by 3-deoxy-7-phosphoheptulonate synthase: FRF71_01110.
2) 2-Dehydro-3-deoxy-D-arabino-heptonate 7-phosphate <=> 3-Dehydroquinate. 2-Dehydro-3-deoxy-D-arabino-heptonate 7-phosphate <=> 3-Dehydroquinate + Orthophosphate (R03083, EC 4.2.3.4). Catalysed by 3-dehydroquinate synthase: FRF71_11485.
3) 3-Dehydroquinate <=> 3-Dehydroshikimate. 3-Dehydroquinate <=> 3-Dehydroshikimate + H2O (R03084, EC 4.2.1.10). Catalysed by 3-dehydroquinate dehydratase II: FRF71_03080.
4) 3-Dehydroshikimate <=> Shikimate. Shikimate + NADP+ <=> 3-Dehydroshikimate + NADPH + H+ (R02413, EC 1.1.1.25). Catalysed by shikimate dehydrogenase: FRF71_06110.
5) Shikimate <=> Shikimate 3-phosphate. ATP + Shikimate <=> ADP + Shikimate 3-phosphate (R02412, EC 2.7.1.71). Catalysed by shikimate kinase: FRF71_11490.
6) Shikimate 3-phosphate <=> 5-O-(1-Carboxyvinyl)-3-phosphoshikimate. Phosphoenolpyruvate + Shikimate 3-phosphate <=> Orthophosphate + 5-O-(1-Carboxyvinyl)-3-phosphoshikimate (R03460, EC 2.5.1.19). Catalysed by 3-phosphoshikimate 1-carboxyvinyltransferase: aroA (FRF71_10340).
7) 5-O-(1-Carboxyvinyl)-3-phosphoshikimate <=> Chorismate. 5-O-(1-Carboxyvinyl)-3-phosphoshikimate <=> Chorismate + Orthophosphate (R01714, EC 4.2.3.5). Catalysed by chorismate synthase: aroC (FRF71_03135).

## Reaction sequence 11
1) D-Fructose 6-phosphate <=> D-Glucosamine 6-phosphate. L-Glutamine + D-Fructose 6-phosphate <=> L-Glutamate + D-Glucosamine 6-phosphate (R00768, EC 2.6.1.16). Catalysed by glutamine---fructose-6-phosphate transaminase (isomerizing): glmS (FRF71_00635).
2) D-Glucosamine 6-phosphate <=> alpha-D-Glucosamine 1-phosphate. alpha-D-Glucosamine 1-phosphate <=> D-Glucosamine 6-phosphate (R02060, EC 5.4.2.10). Catalysed by phosphoglucosamine mutase: FRF71_04190.
3) alpha-D-Glucosamine 1-phosphate <=> N-Acetyl-alpha-D-glucosamine 1-phosphate. Acetyl-CoA + alpha-D-Glucosamine 1-phosphate <=> CoA + N-Acetyl-alpha-D-glucosamine 1-phosphate (R05332, EC 2.3.1.157). Catalysed by bifunctional UDP-N-acetylglucosamine pyrophosphorylase / glucosamine-1-phosphate N-acetyltransferase: glmU (FRF71_00655).
4) N-Acetyl-alpha-D-glucosamine 1-phosphate <=> UDP-N-acetyl-alpha-D-glucosamine. UTP + N-Acetyl-alpha-D-glucosamine 1-phosphate <=> Diphosphate + UDP-N-acetyl-alpha-D-glucosamine (R00416, EC 2.7.7.23). Catalysed by bifunctional UDP-N-acetylglucosamine pyrophosphorylase / glucosamine-1-phosphate N-acetyltransferase: glmU.
5) UDP-N-acetyl-alpha-D-glucosamine <=> UDP-N-acetyl-3-(1-carboxyvinyl)-D-glucosamine. Phosphoenolpyruvate + UDP-N-acetyl-alpha-D-glucosamine <=> UDP-N-acetyl-3-(1-carboxyvinyl)-D-glucosamine + Orthophosphate (R00660, EC 2.5.1.7). Catalysed by UDP-N-acetylglucosamine 1-carboxyvinyltransferase: murA (FRF71_08215).
6) UDP-N-acetyl-3-(1-carboxyvinyl)-D-glucosamine <=> UDP-N-acetylmuramate. UDP-N-acetylmuramate + NAD+ <=> UDP-N-acetyl-3-(1-carboxyvinyl)-D-glucosamine + NADH + H+ (R03191, EC 1.3.1.98). Catalysed by UDP-N-acetylmuramate dehydrogenase: murB (FRF71_01345). Alternatively: UDP-N-acetylmuramate + NADP+ <=> UDP-N-acetyl-3-(1-carboxyvinyl)-D-glucosamine + NADPH + H+ (R03192, EC 1.3.1.98). Catalysed by UDP-N-acetylmuramate dehydrogenase: murB.

## Reaction sequence 12
1) Chorismate <=> Anthranilate. Chorismate + Ammonia <=> Anthranilate + Pyruvate + H2O (R00985, EC 4.1.3.27). Catalysed by anthranilate synthase component I: FRF71_11850; anthranilate synthase component II: FRF71_11835. Alternatively: Chorismate + L-Glutamine <=> Anthranilate + Pyruvate + L-Glutamate (R00986, EC 4.1.3.27). Catalysed by anthranilate synthase component I: FRF71_11850; anthranilate synthase component II: FRF71_11835.
2) Anthranilate <=> N-(5-Phospho-D-ribosyl)anthranilate. N-(5-Phospho-D-ribosyl)anthranilate + Diphosphate <=> Anthranilate + 5-Phospho-alpha-D-ribose 1-diphosphate (R01073, EC 2.4.2.18). Catalysed by anthranilate phosphoribosyltransferase: trpD (FRF71_11830).
3) N-(5-Phospho-D-ribosyl)anthranilate <=> 1-(2-Carboxyphenylamino)-1-deoxy-D-ribulose 5-phosphate (R03509, EC 5.3.1.24). Catalysed by phosphoribosylanthranilate isomerase: FRF71_00105.
4) 1-(2-Carboxyphenylamino)-1-deoxy-D-ribulose 5-phosphate <=> Indoleglycerol phosphate. 1-(2-Carboxyphenylamino)-1-deoxy-D-ribulose 5-phosphate <=> Indoleglycerol phosphate + CO2 + H2O (R03508, EC 4.1.1.48). Catalysed by indole-3-glycerol phosphate synthase: trpC (FRF71_11825).
5) Indoleglycerol phosphate <=> L-Tryptophan. L-Serine + Indoleglycerol phosphate <=> L-Tryptophan + D-Glyceraldehyde 3-phosphate + H2O (R02722, EC 4.2.1.20). Catalysed by tryptophan synthase alpha chain: FRF71_00120; tryptophan synthase beta chain: trpB (FRF71_00115).

## Reaction sequence 13
1) Acetyl-CoA + Oxaloacetate <=> Citrate. Reaction R00351 (FRF71_11795), as in step 1 of reaction sequence 3.
2) Citrate <=> cis-Aconitate. Reaction R01325 (acnA), as in step 2 of reaction sequence 3.
3) cis-Aconitate <=> Isocitrate. Reaction R01900 (acnA), as in step 2 of reaction sequence 3.
4) Isocitrate <=> Glyoxylate. Isocitrate <=> Succinate + Glyoxylate (R00479, EC 4.1.3.1). Catalysed by isocitrate/methylisocitrate lyase: FRF71_12000.
5) Acetyl-CoA + Glyoxylate <=> (S)-Malate. (S)-Malate + CoA <=> Acetyl-CoA + H2O + Glyoxylate (R00472, EC 2.3.3.9). Catalysed by malate synthase: FRF71_00770.
6) (S)-Malate <=> Oxaloacetate. Reaction R00342 (mdh), as in step 10 of reaction sequence 3.

## Reaction sequence 14
1) L-Aspartate <=> 4-Phospho-L-aspartate. Reaction R00480 (FRF71_03180), as in step 1 of reaction sequence 7.
2) 4-Phospho-L-aspartate <=> L-Aspartate 4-semialdehyde. Reaction R02291 (FRF71_01075, FRF71_10405), as in step 2 of reaction sequence 7.
3) L-Aspartate 4-semialdehyde <=> L-Homoserine. L-Homoserine + NAD+ <=> L-Aspartate 4-semialdehyde + NADH + H+ (R01773, EC 1.1.1.3). Catalysed by homoserine dehydrogenase: FRF71_06905. Alternatively: L-Homoserine + NADP+ <=> L-Aspartate 4-semialdehyde + NADPH + H+ (R01775, EC 1.1.1.3). Catalysed by homoserine dehydrogenase: FRF71_06905.
4) L-Homoserine <=> O-Phospho-L-homoserine. ATP + L-Homoserine <=> ADP + O-Phospho-L-homoserine (R01771, EC 2.7.1.39). Catalysed by homoserine kinase type II: thrB (FRF71_01605).
5) O-Phospho-L-homoserine <=> L-Threonine. O-Phospho-L-homoserine + H2O <=> L-Threonine + Orthophosphate (R01466, EC 4.2.3.1). Catalysed by threonine synthase: FRF71_02425.

## Reaction sequence 15 (genes listed for only part of it)
1) Geranylgeranyl diphosphate <=> Prephytoene diphosphate. 2 Geranylgeranyl diphosphate <=> Diphosphate + Prephytoene diphosphate (R02065, EC 2.5.1.32). Catalysed by 15-cis-phytoene synthase: FRF71_04745.
2) Prephytoene diphosphate <=> 15-cis-Phytoene. Prephytoene diphosphate <=> Diphosphate + 15-cis-Phytoene (R04218, EC 2.5.1.32). Catalysed by 15-cis-phytoene synthase: FRF71_04745.
3) 15-cis-Phytoene <=> 15,9'-dicis-Phytofluene. Reaction R09653. No gene is listed for this step.
4) 15,9'-dicis-Phytofluene <=> 9,15,9'-tricis-zeta-Carotene. Reaction R09654. No gene is listed for this step.
5) 9,15,9'-tricis-zeta-Carotene <=> 9,9'-dicis-zeta-Carotene. Reaction R09655. No gene is listed for this step.
6) 9,9'-dicis-zeta-Carotene <=> 7,9,9'-tricis-Neurosporene. Reaction R09656. No gene is listed for this step.
7) 7,9,9'-tricis-Neurosporene <=> 7,9,7',9'-tetracis-Lycopene. Reaction R09658. No gene is listed for this step.
8) 7,9,7',9'-tetracis-Lycopene <=> Lycopene. Reaction R07512. No gene is listed for this step.
9) From the product of step 2: 15-cis-Phytoene <=> all-trans-Phytofluene. 15-cis-Phytoene + Acceptor <=> all-trans-Phytofluene + Reduced acceptor (R09692, EC 1.3.99.28, 1.3.99.29, 1.3.99.31). Catalysed by phytoene desaturase: FRF71_04735.
10) all-trans-Phytofluene <=> all-trans-zeta-Carotene. all-trans-Phytofluene + Acceptor <=> all-trans-zeta-Carotene + Reduced acceptor (R04787, EC 1.3.99.28, 1.3.99.29, 1.3.99.31). Catalysed by phytoene desaturase: FRF71_04735.
11) all-trans-zeta-Carotene <=> all-trans-Neurosporene. all-trans-zeta-Carotene + Reduced acceptor + Oxygen <=> all-trans-Neurosporene + 2 H2O + Acceptor (R04798, EC 1.3.99.26, 1.3.99.28, 1.3.99.31). Catalysed by phytoene desaturase: FRF71_04735.
12) all-trans-Neurosporene <=> Lycopene. all-trans-Neurosporene + Reduced acceptor + Oxygen <=> Lycopene + Acceptor + 2 H2O (R04800, EC 1.3.99.26, 1.3.99.31). Catalysed by phytoene desaturase: FRF71_04735.

## Reaction sequence 16
1) UDP <=> dUDP. Reaction R02018 (FRF71_07620, FRF71_07640), as in step 7 of reaction sequence 8.
2) dUDP <=> dUTP. Reaction R02331 (FRF71_00725), as in step 8 of reaction sequence 8.
3) dUTP <=> dUMP. dUTP + H2O <=> dUMP + Diphosphate (R02100, EC 3.6.1.23). Catalysed by dUTP diphosphatase: FRF71_03285.
4) dUMP <=> dTMP. dUMP + 5,10-Methylenetetrahydrofolate <=> Dihydrofolate + dTMP (R02101, EC 2.1.1.45). Catalysed by thymidylate synthase: FRF71_12500.
5) dTMP <=> dTDP. ATP + dTMP <=> ADP + dTDP (R02094, EC 2.7.4.9). Catalysed by dTMP kinase: tmk (FRF71_13550).
6) dTDP <=> dTTP. ATP + dTDP <=> ADP + dTTP (R02093, EC 2.7.4.6). Catalysed by nucleoside-diphosphate kinase: FRF71_00725.

## Reaction sequence 17
1) Lycopene <=> 1-Hydroxy-1,2-dihydrolycopene. Lycopene + H2O <=> 1-Hydroxy-1,2-dihydrolycopene (R07519, EC 4.2.1.131). Catalysed by carotenoid 1,2-hydratase: FRF71_09125.
2) 1-Hydroxy-1,2-dihydrolycopene <=> 3,4-Dehydrorhodopin. 1-Hydroxy-1,2-dihydrolycopene + Acceptor <=> 3,4-Dehydrorhodopin + Reduced acceptor (R07520, EC 1.3.99.27). Catalysed by 1-hydroxycarotenoid 3,4-desaturase: crtI (FRF71_09130).
3) 3,4-Dehydrorhodopin <=> Anhydrorhodovibrin. 3,4-Dehydrorhodopin + S-Adenosyl-L-methionine <=> Anhydrorhodovibrin + S-Adenosyl-L-homocysteine (R07521, EC 2.1.1.210). Catalysed by demethylspheroidene O-methyltransferase: FRF71_09135.
4) Anhydrorhodovibrin <=> Rhodovibrin. Anhydrorhodovibrin + H2O <=> Rhodovibrin (R07522, EC 4.2.1.131). Catalysed by carotenoid 1,2-hydratase: FRF71_09125.
5) Rhodovibrin <=> Hydroxyspirilloxanthin (R07523, EC 1.3.99.27). Catalysed by 1-hydroxycarotenoid 3,4-desaturase: crtI.
6) Hydroxyspirilloxanthin <=> Spirilloxanthin. Hydroxyspirilloxanthin + S-Adenosyl-L-methionine <=> Spirilloxanthin + S-Adenosyl-L-homocysteine (R07524, EC 2.1.1.210). Catalysed by demethylspheroidene O-methyltransferase: FRF71_09135.

## Reaction sequence 18
1) L-Glutamate <=> N-Acetyl-L-glutamate. Acetyl-CoA + L-Glutamate <=> CoA + N-Acetyl-L-glutamate (R00259, EC 2.3.1.1). Catalysed by glutamate N-acetyltransferase / amino-acid N-acetyltransferase: argJ (FRF71_11610).
2) N-Acetyl-L-glutamate <=> N-Acetyl-L-glutamate 5-phosphate. ATP + N-Acetyl-L-glutamate <=> ADP + N-Acetyl-L-glutamate 5-phosphate (R02649, EC 2.7.2.8). Catalysed by acetylglutamate kinase: argB (FRF71_04305).
3) N-Acetyl-L-glutamate 5-phosphate <=> N-Acetyl-L-glutamate 5-semialdehyde. N-Acetyl-L-glutamate 5-semialdehyde + Orthophosphate + NADP+ <=> N-Acetyl-L-glutamate 5-phosphate + NADPH + H+ (R03443, EC 1.2.1.38). Catalysed by N-acetyl-gamma-glutamyl-phosphate reductase: argC (FRF71_01485).
4) N-Acetyl-L-glutamate 5-semialdehyde <=> N-Acetylornithine. N-Acetylornithine + 2-Oxoglutarate <=> N-Acetyl-L-glutamate 5-semialdehyde + L-Glutamate (R02283, EC 2.6.1.11). Catalysed by acetylornithine/N-succinyldiaminopimelate aminotransferase: FRF71_06960.
5) N-Acetylornithine <=> L-Ornithine. N-Acetylornithine + L-Glutamate <=> L-Ornithine + N-Acetyl-L-glutamate (R02282, EC 2.3.1.35). Catalysed by glutamate N-acetyltransferase / amino-acid N-acetyltransferase: argJ.

## Reaction sequence 19
1) IMP <=> Xanthosine 5'-phosphate. IMP + NAD+ + H2O <=> Xanthosine 5'-phosphate + NADH + H+ (R01130, EC 1.1.1.205). Catalysed by IMP dehydrogenase: guaB (FRF71_10690).
2) Xanthosine 5'-phosphate <=> GMP. ATP + Xanthosine 5'-phosphate + Ammonia <=> AMP + Diphosphate + GMP (R01230, EC 6.3.5.2). Catalysed by GMP synthase (glutamine-hydrolysing): guaA (FRF71_07490). Alternatively: ATP + Xanthosine 5'-phosphate + L-Glutamine + H2O <=> AMP + Diphosphate + GMP + L-Glutamate (R01231, EC 6.3.5.2). Catalysed by GMP synthase (glutamine-hydrolysing): guaA.
3) GMP <=> GDP. ATP + GMP <=> ADP + GDP (R00332, EC 2.7.4.8). Catalysed by guanylate kinase: FRF71_05625.
4) GDP <=> GTP. ATP + GDP <=> ADP + GTP (R00330, EC 2.7.4.6). Catalysed by nucleoside-diphosphate kinase: FRF71_00725.

## Reaction sequence 20
1) UMP <=> UDP. ATP + UMP <=> ADP + UDP (R00158, EC 2.7.4.22). Catalysed by uridylate kinase: FRF71_11665.
2) UDP <=> UTP. ATP + UDP <=> ADP + UTP (R00156, EC 2.7.4.6). Catalysed by nucleoside-diphosphate kinase: FRF71_00725.
3) UTP <=> CTP. ATP + UTP + Ammonia <=> ADP + Orthophosphate + CTP (R00571, EC 6.3.4.2). Catalysed by CTP synthase: FRF71_11870. Alternatively: ATP + UTP + L-Glutamine + H2O <=> ADP + Orthophosphate + CTP + L-Glutamate (R00573, EC 6.3.4.2). Catalysed by CTP synthase: FRF71_11870.
4) CTP <=> CDP. ATP + CDP <=> ADP + CTP (R00570, EC 2.7.4.6). Catalysed by nucleoside-diphosphate kinase: FRF71_00725.

## Reaction sequence 21
1) L-Aspartate <=> Iminoaspartate. L-Aspartate + Oxygen <=> Iminoaspartate + Hydrogen peroxide (R00481, EC 1.4.3.16). Catalysed by L-aspartate oxidase: nadB (FRF71_07595).
2) Iminoaspartate <=> Quinolinate. Quinolinate + 2 H2O + Orthophosphate <=> Iminoaspartate + Glycerone phosphate (R04292, EC 2.5.1.72). Catalysed by quinolinate synthase: nadA (FRF71_04040).
3) Quinolinate <=> Nicotinate D-ribonucleotide. Nicotinate D-ribonucleotide + Diphosphate + CO2 <=> Quinolinate + 5-Phospho-alpha-D-ribose 1-diphosphate (R03348, EC 2.4.2.19). Catalysed by nicotinate-nucleotide pyrophosphorylase (carboxylating): nadC (FRF71_05790).
4) Nicotinate D-ribonucleotide <=> Deamino-NAD+. ATP + Nicotinate D-ribonucleotide <=> Diphosphate + Deamino-NAD+ (R03005, EC 2.7.7.18). Catalysed by nicotinate-nucleotide adenylyltransferase: FRF71_06365.
5) Deamino-NAD+ <=> NAD+. ATP + Deamino-NAD+ + L-Glutamine + H2O <=> AMP + Diphosphate + NAD+ + L-Glutamate (R00257, EC 6.3.5.1). Catalysed by NAD+ synthase (glutamine-hydrolysing): FRF71_06405.

## Reaction sequence 22
1) D-Fructose 6-phosphate + D-Glyceraldehyde 3-phosphate <=> D-Erythrose 4-phosphate + D-Xylulose 5-phosphate (R01067, EC 2.2.1.1). Catalysed by transketolase: tkt (FRF71_12560).
2) D-Erythrose 4-phosphate + D-Fructose 6-phosphate <=> Sedoheptulose 7-phosphate + D-Glyceraldehyde 3-phosphate. Sedoheptulose 7-phosphate + D-Glyceraldehyde 3-phosphate <=> D-Erythrose 4-phosphate + D-Fructose 6-phosphate (R08575, EC 2.2.1.2). Catalysed by transaldolase: fsa (FRF71_14520).
3) Sedoheptulose 7-phosphate + D-Glyceraldehyde 3-phosphate <=> D-Ribose 5-phosphate + D-Xylulose 5-phosphate (R01641, EC 2.2.1.1). Catalysed by transketolase: tkt.
4) D-Xylulose 5-phosphate <=> D-Ribulose 5-phosphate. D-Ribulose 5-phosphate <=> D-Xylulose 5-phosphate (R01529, EC 5.1.3.1). Catalysed by ribulose-phosphate 3-epimerase: FRF71_04990.
5) D-Ribulose 5-phosphate <=> D-Ribose 5-phosphate. D-Ribose 5-phosphate <=> D-Ribulose 5-phosphate (R01056, EC 5.3.1.6). Catalysed by ribose 5-phosphate isomerase B: rpiB (FRF71_14090).

## Reaction sequence 23
1) Pantothenate <=> D-4'-Phosphopantothenate. ATP + Pantothenate <=> ADP + D-4'-Phosphopantothenate (R03018, EC 2.7.1.33). Catalysed by type III pantothenate kinase: FRF71_12930.
2) D-4'-Phosphopantothenate <=> (R)-4'-Phosphopantothenoyl-L-cysteine. CTP + D-4'-Phosphopantothenate + L-Cysteine <=> CMP + Diphosphate + (R)-4'-Phosphopantothenoyl-L-cysteine (R04231, EC 6.3.2.5). Catalysed by phosphopantothenoylcysteine decarboxylase / phosphopantothenate---cysteine ligase: FRF71_03290.
3) (R)-4'-Phosphopantothenoyl-L-cysteine <=> Pantetheine 4'-phosphate. (R)-4'-Phosphopantothenoyl-L-cysteine <=> Pantetheine 4'-phosphate + CO2 (R03269, EC 4.1.1.36). Catalysed by phosphopantothenoylcysteine decarboxylase / phosphopantothenate---cysteine ligase: FRF71_03290.
4) Pantetheine 4'-phosphate <=> Dephospho-CoA. ATP + Pantetheine 4'-phosphate <=> Diphosphate + Dephospho-CoA (R03035, EC 2.7.7.3). Catalysed by pantetheine-phosphate adenylyltransferase: coaD (FRF71_14170).
5) Dephospho-CoA <=> CoA. ATP + Dephospho-CoA <=> ADP + CoA (R00130, EC 2.7.1.24). Catalysed by dephospho-CoA kinase: FRF71_06105.

## Reaction sequence 24
1) GTP <=> (8S)-3',8-Cyclo-7,8-dihydroguanosine 5'-triphosphate. GTP + S-Adenosyl-L-methionine + Reduced acceptor <=> (8S)-3',8-Cyclo-7,8-dihydroguanosine 5'-triphosphate + 5'-Deoxyadenosine + L-Methionine + Acceptor (R09394, EC 4.1.99.22). Catalysed by GTP 3',8-cyclase: moaA (FRF71_02405).
2) (8S)-3',8-Cyclo-7,8-dihydroguanosine 5'-triphosphate <=> Precursor Z. (8S)-3',8-Cyclo-7,8-dihydroguanosine 5'-triphosphate + H2O <=> Precursor Z + Diphosphate (R11372, EC 4.6.1.17). Catalysed by cyclic pyranopterin monophosphate synthase: moaC (FRF71_11820).
3) Precursor Z <=> Molybdopterin. Precursor Z + 2 Thiocarboxy-[sulfur-carrier protein] <=> Molybdopterin + 2 Sulfur-carrier protein (R09395, EC 2.8.1.12). Catalysed by molybdopterin synthase catalytic subunit: FRF71_02395.
4) Molybdopterin <=> Adenylated molybdopterin. ATP + Molybdopterin <=> Diphosphate + Adenylated molybdopterin (R09726, EC 2.7.7.75). Catalysed by molybdopterin adenylyltransferase: moaB (FRF71_00410).
5) Adenylated molybdopterin <=> Molybdoenzyme molybdenum cofactor. Adenylated molybdopterin + Molybdate <=> Molybdoenzyme molybdenum cofactor + AMP + H2O (R09735, EC 2.10.1.1). Catalysed by molybdopterin molybdotransferase: FRF71_11815.

## Reaction sequence 25
1) IMP <=> N6-(1,2-Dicarboxyethyl)-AMP. GTP + IMP + L-Aspartate <=> GDP + Orthophosphate + N6-(1,2-Dicarboxyethyl)-AMP (R01135, EC 6.3.4.4). Catalysed by adenylosuccinate synthase: FRF71_02565.
2) N6-(1,2-Dicarboxyethyl)-AMP <=> AMP. N6-(1,2-Dicarboxyethyl)-AMP <=> Fumarate + AMP (R01083, EC 4.3.2.2). Catalysed by adenylosuccinate lyase: FRF71_00085.
3) AMP <=> ADP. ATP + AMP <=> 2 ADP (R00127, EC 2.7.4.3). Catalysed by adenylate kinase: FRF71_15115.
4) ADP <=> ATP. ATP + NDP <=> ADP + Nucleoside triphosphate (R00331, EC 2.7.4.6). Catalysed by nucleoside-diphosphate kinase: FRF71_00725.

## Reaction sequence 26
1) beta-D-Glucose 6-phosphate <=> D-Glucono-1,5-lactone 6-phosphate. beta-D-Glucose 6-phosphate + NADP+ <=> D-Glucono-1,5-lactone 6-phosphate + NADPH + H+ (R02736, EC 1.1.1.363, 1.1.1.49). Catalysed by glucose-6-phosphate 1-dehydrogenase: zwf (FRF71_03560).
2) D-Glucono-1,5-lactone 6-phosphate <=> 6-Phospho-D-gluconate. D-Glucono-1,5-lactone 6-phosphate + H2O <=> 6-Phospho-D-gluconate (R02035, EC 3.1.1.31). Catalysed by 6-phosphogluconolactonase: FRF71_04255.
3) 6-Phospho-D-gluconate <=> 2-Dehydro-3-deoxy-6-phospho-D-gluconate. 6-Phospho-D-gluconate <=> 2-Dehydro-3-deoxy-6-phospho-D-gluconate + H2O (R02036, EC 4.2.1.12). Catalysed by phosphogluconate dehydratase: FRF71_03555.
4) 2-Dehydro-3-deoxy-6-phospho-D-gluconate <=> D-Glyceraldehyde 3-phosphate + Pyruvate (R05605, EC 4.1.2.14). Catalysed by 2-dehydro-3-deoxyphosphogluconate aldolase / (4S)-4-hydroxy-2-oxoglutarate aldolase: eda (FRF71_03545).

## Reaction sequence 27
1) Glycine + Lipoylprotein <=> [Protein]-S8-aminomethyldihydrolipoyllysine + CO2 (R03425, EC 1.4.4.2). Catalysed by glycine cleavage system P protein (glycine dehydrogenase) subunit 1: FRF71_14640; glycine cleavage system P protein (glycine dehydrogenase) subunit 2: FRF71_14635.
2) [Protein]-S8-aminomethyldihydrolipoyllysine + Tetrahydrofolate <=> Dihydrolipoylprotein + 5,10-Methylenetetrahydrofolate + Ammonia (R04125, EC 2.1.2.10). Catalysed by glycine cleavage system T protein (aminomethyltransferase): gcvT (FRF71_14650).
3) Dihydrolipoylprotein <=> Lipoylprotein. Dihydrolipoylprotein + NAD+ <=> Lipoylprotein + NADH + H+ (R03815, EC 1.8.1.4). Catalysed by dihydrolipoyl dehydrogenase: lpdA.
4) From the substrate of step 2: Glycine + Tetrahydrofolate <=> Ammonia + 5,10-Methylenetetrahydrofolate. Glycine + Tetrahydrofolate + NAD+ <=> 5,10-Methylenetetrahydrofolate + Ammonia + CO2 + NADH + H+ (R01221, EC 1.4.1.27). Catalysed by glycine cleavage system P protein (glycine dehydrogenase) subunit 1: FRF71_14640; glycine cleavage system P protein (glycine dehydrogenase) subunit 2: FRF71_14635; dihydrolipoyl dehydrogenase: lpdA; glycine cleavage system T protein (aminomethyltransferase): gcvT; glycine cleavage system H protein: gcvH (FRF71_14645).

## Reaction sequence 28
1) 3-Methyl-2-oxobutanoic acid + Acetyl-CoA <=> alpha-Isopropylmalate. alpha-Isopropylmalate + CoA <=> Acetyl-CoA + 3-Methyl-2-oxobutanoic acid + H2O (R01213, EC 2.3.3.13). Catalysed by 2-isopropylmalate synthase: leuA (FRF71_14400).
2) alpha-Isopropylmalate => (2R,3S)-3-Isopropylmalate. alpha-Isopropylmalate <=> 2-Isopropylmaleate + H2O (R03968, EC 4.2.1.33). Catalysed by 3-isopropylmalate/(R)-2-methylmalate dehydratase large subunit: leuC (FRF71_09835), FRF71_10770; 3-isopropylmalate/(R)-2-methylmalate dehydratase small subunit: leuD (FRF71_09825), leuD (FRF71_10765). Then: (2R,3S)-3-Isopropylmalate <=> 2-Isopropylmaleate + H2O (R04001, EC 4.2.1.33). Catalysed by 3-isopropylmalate/(R)-2-methylmalate dehydratase large subunit: leuC, FRF71_10770; 3-isopropylmalate/(R)-2-methylmalate dehydratase small subunit: leuD.
3) (2R,3S)-3-Isopropylmalate <=> 4-Methyl-2-oxopentanoate. (2R,3S)-3-Isopropylmalate + NAD+ <=> (2S)-2-Isopropyl-3-oxosuccinate + NADH + H+ (R04426, EC 1.1.1.85). Catalysed by 3-isopropylmalate dehydrogenase: leuB (FRF71_01020). Then: 4-Methyl-2-oxopentanoate + CO2 <=> (2S)-2-Isopropyl-3-oxosuccinate (R01652). Non-enzymatic.

## Reaction sequence 29 (genes listed for only part of it)
1) Acetyl-CoA <=> Malonyl-CoA. ATP + Acetyl-CoA + HCO3- <=> ADP + Orthophosphate + Malonyl-CoA (R00742, EC 6.4.1.2). Catalysed by acetyl-CoA carboxylase, biotin carboxylase subunit: accC (FRF71_12260); acetyl-CoA carboxylase carboxyl transferase subunit alpha: FRF71_11505; acetyl-CoA carboxylase carboxyl transferase subunit beta: FRF71_00125; acetyl-CoA carboxylase biotin carboxyl carrier protein: accB (FRF71_12265).
2) Malonyl-CoA <=> Malonyl-[acyl-carrier protein]. Malonyl-CoA + Acyl-carrier protein <=> CoA + Malonyl-[acyl-carrier protein] (R01626, EC 2.3.1.39). Catalysed by [acyl-carrier-protein] S-malonyltransferase: fabD (FRF71_10460).
3) From the substrate of step 1: Acetyl-CoA <=> Acetyl-[acyl-carrier protein]. Reaction R01624. No gene is listed for this step.
4) Acetyl-[acyl-carrier protein] + Malonyl-[acyl-carrier protein] <=> Acetoacetyl-[acp]. Reaction R04355 (fabF), as in step 1 of reaction sequence 1.
- Alternative to steps 3-4: Acetyl-CoA + Malonyl-[acyl-carrier protein] <=> Acetoacetyl-[acp]. Acetyl-CoA + Malonyl-[acyl-carrier protein] <=> Acetoacetyl-[acp] + CoA + CO2 (R10707, EC 2.3.1.180). Catalysed by 3-oxoacyl-[acyl-carrier-protein] synthase III: FRF71_14440.

## Reaction sequence 30
1) Octanoyl-[acp] <=> [Lipoyl-carrier protein E2]-N6-octanoyl-L-lysine. Octanoyl-[acp] + Lipoyl-carrier protein E2 <=> [Lipoyl-carrier protein E2]-N6-octanoyl-L-lysine + Acyl-carrier protein (R12427, EC 2.3.1.181). Catalysed by lipoyl(octanoyl) transferase: lipB (FRF71_04065).
2) [Lipoyl-carrier protein E2]-N6-octanoyl-L-lysine <=> Enzyme N6-(dihydrolipoyl)lysine. [Lipoyl-carrier protein E2]-N6-octanoyl-L-lysine + [Fe-S] cluster scaffold protein carrying a [4Fe-4S]2+ cluster + 2 S-Adenosyl-L-methionine + 2 Reduced [2Fe-2S] ferredoxin + 8 H+ <=> Enzyme N6-(dihydrolipoyl)lysine + [Fe-S] cluster scaffold protein + 2 Hydrogen sulfide + 4 Fe2+ + 2 L-Methionine + 2 5'-Deoxyadenosine + 2 Oxidized [2Fe-2S] ferredoxin (R12423, EC 2.8.1.8). Catalysed by lipoyl synthase: lipA (FRF71_13465).
3) From the substrate of step 1: Octanoyl-[acp] <=> [Glycine cleavage system H]-N6-octanoyl-L-lysine. Octanoyl-[acp] + Glycine cleavage system H <=> [Glycine cleavage system H]-N6-octanoyl-L-lysine + Acyl-carrier protein (R12428, EC 2.3.1.181). Catalysed by lipoyl(octanoyl) transferase: lipB.
4) [Glycine cleavage system H]-N6-octanoyl-L-lysine <=> Dihydrolipoylprotein. [Glycine cleavage system H]-N6-octanoyl-L-lysine + [Fe-S] cluster scaffold protein carrying a [4Fe-4S]2+ cluster + 2 S-Adenosyl-L-methionine + 2 Reduced [2Fe-2S] ferredoxin + 8 H+ <=> Dihydrolipoylprotein + [Fe-S] cluster scaffold protein + 2 Hydrogen sulfide + 4 Fe2+ + 2 L-Methionine + 2 5'-Deoxyadenosine + 2 Oxidized [2Fe-2S] ferredoxin (R12424, EC 2.8.1.8). Catalysed by lipoyl synthase: lipA.

## Reaction sequence 31
1) Lycopene <=> gamma-Carotene (R05341, EC 5.5.1.19). Catalysed by lycopene beta-cyclase: crtY (FRF71_04730).
2) gamma-Carotene <=> beta-Carotene (R03824, EC 5.5.1.19). Catalysed by lycopene beta-cyclase: crtY.
3) beta-Carotene => beta-Cryptoxanthin. beta-Carotene + 2 Reduced ferredoxin + H+ + Oxygen <=> beta-Cryptoxanthin + 2 Oxidized ferredoxin + H2O (R07558, EC 1.14.15.24). Catalysed by beta-carotene 3-hydroxylase: FRF71_09840.
4) beta-Cryptoxanthin => Zeaxanthin. beta-Cryptoxanthin + 2 Reduced ferredoxin + H+ + Oxygen <=> Zeaxanthin + 2 Oxidized ferredoxin + H2O (R07559, EC 1.14.15.24). Catalysed by beta-carotene 3-hydroxylase: FRF71_09840.

## Reaction sequence 32
1) 3-Phospho-D-glycerate <=> 3-Phosphonooxypyruvate. 3-Phospho-D-glycerate + NAD+ <=> 3-Phosphonooxypyruvate + NADH + H+ (R01513, EC 1.1.1.95). Catalysed by D-3-phosphoglycerate dehydrogenase / 2-oxoglutarate reductase: FRF71_02580.
2) 3-Phosphonooxypyruvate <=> O-Phospho-L-serine. O-Phospho-L-serine + 2-Oxoglutarate <=> 3-Phosphonooxypyruvate + L-Glutamate (R04173, EC 2.6.1.52). Catalysed by phosphoserine aminotransferase: FRF71_02585.
3) O-Phospho-L-serine <=> L-Serine. O-Phospho-L-serine + H2O <=> L-Serine + Orthophosphate (R00582, EC 3.1.3.3). Catalysed by phosphoserine phosphatase: serB (FRF71_14215).

## Reaction sequence 33
1) Chorismate <=> Prephenate (R01715, EC 5.4.99.5). Catalysed by chorismate mutase: FRF71_12375.
2) Prephenate <=> Phenylpyruvate. Prephenate <=> Phenylpyruvate + H2O + CO2 (R01373, EC 4.2.1.51). Catalysed by prephenate dehydratase: FRF71_04750.
3) Phenylpyruvate <=> L-Phenylalanine. L-Phenylalanine + 2-Oxoglutarate <=> Phenylpyruvate + L-Glutamate (R00694, EC 2.6.1.1, 2.6.1.57, 2.6.1.9). Catalysed by aspartate aminotransferase: FRF71_04525; histidinol-phosphate aminotransferase: FRF71_01860; aromatic-amino-acid transaminase: FRF71_09425.

## Reaction sequence 34
1) Chorismate <=> Prephenate. Reaction R01715 (FRF71_12375), as in step 1 of reaction sequence 33.
2) Prephenate <=> L-Arogenate. Oxaloacetate + L-Arogenate <=> L-Aspartate + Prephenate (R01731, EC 2.6.1.57). Catalysed by aromatic-amino-acid transaminase: FRF71_09425.
3) L-Arogenate <=> L-Tyrosine. L-Arogenate + NAD+ <=> L-Tyrosine + CO2 + NADH + H+ (R00732, EC 1.3.1.43). Catalysed by cyclohexadieny/prephenate dehydrogenase: FRF71_01865.

## Reaction sequence 35
1) L-Glutamate <=> L-Glutamyl 5-phosphate. ATP + L-Glutamate <=> ADP + L-Glutamyl 5-phosphate (R00239, EC 2.7.2.11). Catalysed by glutamate 5-kinase: FRF71_01285.
2) L-Glutamyl 5-phosphate <=> L-Glutamate 5-semialdehyde. L-Glutamate 5-semialdehyde + Orthophosphate + NADP+ <=> L-Glutamyl 5-phosphate + NADPH + H+ (R03313, EC 1.2.1.41). Catalysed by glutamate-5-semialdehyde dehydrogenase: FRF71_06360.
3) L-Glutamate 5-semialdehyde <=> (S)-1-Pyrroline-5-carboxylate. L-Glutamate 5-semialdehyde <=> (S)-1-Pyrroline-5-carboxylate + H2O (R03314). Non-enzymatic.
4) (S)-1-Pyrroline-5-carboxylate <=> L-Proline. L-Proline + NADP+ <=> (S)-1-Pyrroline-5-carboxylate + NADPH + H+ (R01251, EC 1.5.1.2). Catalysed by pyrroline-5-carboxylate reductase: proC (FRF71_01310).

## Reaction sequence 36
1) Propanoyl-CoA <=> (S)-Methylmalonyl-CoA. ATP + Propanoyl-CoA + HCO3- <=> ADP + Orthophosphate + (S)-Methylmalonyl-CoA (R01859, EC 6.4.1.3). Catalysed by propionyl-CoA carboxylase alpha subunit: FRF71_11435; propionyl-CoA carboxylase beta subunit: FRF71_11405.
2) (S)-Methylmalonyl-CoA <=> (R)-Methylmalonyl-CoA. (R)-Methylmalonyl-CoA <=> (S)-Methylmalonyl-CoA (R02765, EC 5.1.99.1). Catalysed by methylmalonyl-CoA/ethylmalonyl-CoA epimerase: mce (FRF71_11415).
3) (R)-Methylmalonyl-CoA <=> Succinyl-CoA (R00833, EC 5.4.99.2). Catalysed by methylmalonyl-CoA mutase: scpA (FRF71_11430).

This pathway is Metabolic pathways - Novosphingobium ginsenosidimutans.
KEGG pathway ngf01100
